One subsystem of Lactobacillus rhamnosus strain ASCC 3018 (Tjmoutinho/Lactobacillus), a genome-scale metabolic model of Lacticaseibacillus rhamnosus: 23 reactions and 34 genes.
The model file names no subsystems; reactions are grouped by the subsystem or pathway that their identifiers have in BiGG, VMH, KEGG or MetaCyc, so a group may be only a fragment of its pathway.

1. ATP:oxaloacetate carboxy-lyase (transphosphorylating;phosphoenolpyruvate-forming), EC 4.1.1.49
   ATP + Oxaloacetate -> ADP + CO2 + Phosphoenolpyruvate  (cytosol)
   Genes: 47715_._208_._peg_._830

2. ITP:oxaloacetate carboxy-lyase (adding ITP; phosphoenolpyruvate-forming), EC 4.1.1.32
   Oxaloacetate + ITP <-> CO2 + Phosphoenolpyruvate + IDP  (cytosol)
   Genes: 47715_._208_._peg_._621

3. ATP:pyruvate 2-O-phosphotransferase, EC 2.7.1.40
   ATP + Pyruvate <-> ADP + Phosphoenolpyruvate + H+  (cytosol)
   Genes: 47715_._208_._peg_._1268

4. 2-phospho-D-glycerate hydro-lyase (phosphoenolpyruvate-forming), EC 4.2.1.11
   2-Phospho-D-glycerate <-> H2O + Phosphoenolpyruvate  (cytosol)
   Genes: 47715_._208_._peg_._2285

5. Salicin 6-phosphate glucohydrolase, EC 3.2.1.86
   H2O + Salicin-6P -> beta-D-Glucose 6-phosphate + Saligenin  (cytosol)
   Genes: (47715_._208_._peg_._1924 or 47715_._208_._peg_._2115 or 47715_._208_._peg_._2603 or 47715_._208_._peg_._2878 or 47715_._208_._peg_._2958) or (47715_._208_._peg_._1924 or 47715_._208_._peg_._2115 or 47715_._208_._peg_._2603 or 47715_._208_._peg_._2878 or 47715_._208_._peg_._2958)

6. beta-D-Glucose 6-phosphate ketol-isomerase, EC 5.3.1.9
   beta-D-Glucose 6-phosphate <-> D-fructose-6-phosphate  (cytosol)
   Genes: 47715_._208_._peg_._2141

7. ATP:beta-D-glucose 6-phosphotransferase, EC 2.7.1.1, 2.7.1.2
   ATP + beta-D-Glucose <-> ADP + H+ + beta-D-Glucose 6-phosphate  (cytosol)
   Genes: 47715_._208_._peg_._653

8. alpha-D-Glucose 6-phosphate ketol-isomerase, EC 5.1.3.15, 5.3.1.9
   D-glucose-6-phosphate <-> beta-D-Glucose 6-phosphate  (cytosol)
   Genes: 47715_._208_._peg_._2141

9. D-Glyceraldehyde-3-phosphate:NAD+ oxidoreductase(phosphorylating), EC 1.2.1.12, 1.2.1.59
   NAD + Phosphate + Glyceraldehyde3-phosphate <-> NADH + H+ + 1,3-Bisphospho-D-glycerate  (cytosol)
   Genes: 47715_._208_._peg_._2282

10. ATP:3-phospho-D-glycerate 1-phosphotransferase, EC 2.7.2.3
   ATP + 3-Phosphoglycerate <-> ADP + 1,3-Bisphospho-D-glycerate  (cytosol)
   Genes: 47715_._208_._peg_._2283

11. 3-phospho-D-glycerate 1,2-phosphomutase, EC 5.4.2.1, 5.4.2.4
   H+ + 1,3-Bisphospho-D-glycerate <-> DPG  (cytosol)
   Genes: 47715_._208_._peg_._2260

12. GTP:oxaloacetate carboxy-lyase (adding GTP;phosphoenolpyruvate-forming), EC 4.1.1.32
   Oxaloacetate + GTP -> CO2 + GDP + Phosphoenolpyruvate  (cytosol)
   Genes: 47715_._208_._peg_._621

13. (S)-Lactate:NAD+ oxidoreductase, EC 1.1.1.27
   NAD + L-Lactate <-> NADH + Pyruvate + H+  (cytosol)
   Genes: (47715_._208_._peg_._1214 or 47715_._208_._peg_._175 or 47715_._208_._peg_._245 or 47715_._208_._peg_._379) or (47715_._208_._peg_._1214 or 47715_._208_._peg_._175 or 47715_._208_._peg_._245 or 47715_._208_._peg_._379)

14. pyruvate:thiamin diphosphate acetaldehydetransferase (decarboxylating), EC 1.2.4.1, 2.2.1.6, 4.1.1.1
   Pyruvate + TPP + H+ -> CO2 + 2-Hydroxyethyl-ThPP  (cytosol)
   Genes: 47715_._208_._peg_._1150 or (47715_._208_._peg_._1209 and 47715_._208_._peg_._1210)

15. 2-(alpha-Hydroxyethyl)thiamine diphosphate:lipoamide, EC 1.2.4.1
   Lipoamide + 2-Hydroxyethyl-ThPP <-> TPP + S-Acetyldihydrolipoamide  (cytosol)
   Genes: 47715_._208_._peg_._1209 and 47715_._208_._peg_._1210

16. acetyl-CoA:enzyme N6-(dihydrolipoyl)lysine S-acetyltransferase, EC 2.3.1.12
   Acetyl-CoA + Dihydrolipoamide <-> CoA + S-Acetyldihydrolipoamide  (cytosol)
   Genes: 47715_._208_._peg_._1211 or 47715_._208_._peg_._1212

17. D-glyceraldehyde-3-phosphate aldose-ketose-isomerase, EC 5.3.1.1
   Glyceraldehyde3-phosphate <-> Glycerone-phosphate  (cytosol)
   Genes: 47715_._208_._peg_._1113 or 47715_._208_._peg_._2284

18. D-Glucose-1-phosphate:D-glucose-1-phosphate 6-phosphotransferase, EC 2.7.1.41
   2 H+ + 2 Glucose-1-phosphate <-> D-Glucose + alpha-D-glucose-1,6-biphosphate  (cytosol)
   Genes: 47715_._208_._peg_._2464 or 47715_._208_._peg_._347

19. D-glucose 1-epimerase, EC 5.1.3.3
   D-Glucose <-> beta-D-Glucose  (cytosol)
   Genes: 47715_._208_._peg_._422 or 47715_._208_._peg_._798

20. Arbutin 6-phosphate glucohydrolase, EC 3.2.1.86
   H2O + Arbutin-6P -> Quinol + beta-D-Glucose 6-phosphate  (cytosol)
   Genes: (47715_._208_._peg_._1924 or 47715_._208_._peg_._2115 or 47715_._208_._peg_._2603 or 47715_._208_._peg_._2878 or 47715_._208_._peg_._2958) or (47715_._208_._peg_._1924 or 47715_._208_._peg_._2115 or 47715_._208_._peg_._2603 or 47715_._208_._peg_._2878 or 47715_._208_._peg_._2958)

21. 2-Phospho-D-glycerate 2,3-phosphomutase, EC 5.4.2.1, 5.4.2.11, 5.4.2.12
   2-Phospho-D-glycerate <-> 3-Phosphoglycerate  (cytosol)
   Genes: 47715_._208_._peg_._1881 or 47715_._208_._peg_._889

22. Ethanol:NAD+ oxidoreductase, EC 1.1.1.1, 1.1.1.71
   NAD + Ethanol <-> NADH + H+ + Acetaldehyde  (cytosol)
   Genes: (47715_._208_._peg_._1374 or 47715_._208_._peg_._327) or (47715_._208_._peg_._1374 or 47715_._208_._peg_._327)

23. alpha-D-Glucose 1-phosphate 1,6-phosphomutase, EC 5.4.2.2, 5.4.2.5
   Glucose-1-phosphate <-> D-glucose-6-phosphate  (cytosol)
   Genes: 47715_._208_._peg_._2297

Genes: 47715_._208_._peg_._830, 47715_._208_._peg_._1209, 47715_._208_._peg_._1210, 47715_._208_._peg_._621, 47715_._208_._peg_._1268, 47715_._208_._peg_._1924, 47715_._208_._peg_._2115, 47715_._208_._peg_._2603, 47715_._208_._peg_._2878, 47715_._208_._peg_._2958, 47715_._208_._peg_._2282, 47715_._208_._peg_._2141, 47715_._208_._peg_._1214, 47715_._208_._peg_._175, 47715_._208_._peg_._245, 47715_._208_._peg_._379, 47715_._208_._peg_._1113, 47715_._208_._peg_._2284, 47715_._208_._peg_._1211, 47715_._208_._peg_._1212, 47715_._208_._peg_._653, 47715_._208_._peg_._2464, 47715_._208_._peg_._347, 47715_._208_._peg_._2283, 47715_._208_._peg_._1881, 47715_._208_._peg_._889, 47715_._208_._peg_._1374, 47715_._208_._peg_._327, 47715_._208_._peg_._1150, 47715_._208_._peg_._2285, 47715_._208_._peg_._2260, 47715_._208_._peg_._2297, 47715_._208_._peg_._422, 47715_._208_._peg_._798

Subsystem: Glycolysis / Gluconeogenesis